Arginine and proline metabolism in Bacteroides timonensis AP1
Subsystem of AGORA 1.03 Bacteroides timonensis AP1, a genome-scale metabolic model of Bacteroides timonensis AP1. It holds 23 reactions and 21 genes.

reaction | equation | compartment | EC | gene rule | PMID
1P4H2CBXLAH: 1-Pyrroline-4-hydroxy-2-carboxylate aminohydrolase (decyclizing) | 1-Pyrroline-4-hydroxy-2-carboxylate + H2O + H+ ⇌ 2,5-Dioxopentanoate + Ammonium | cytosol | - | g.207957.CDS.5226 | -
ACGK: acetylglutamate kinase | N-acetyl-L-glutamate(2-) + ATP → N-acetyl-L-gamma-glutamyl phosphate(3-) + ADP | cytosol | 2.7.2.8 | g.207957.CDS.2296 or g.207957.CDS.2296 | -
ACOCT: N-acetylornithine carbamoyltransferase | N(2)-acetyl-L-ornithine + Carbamoyl phosphate → N-Acetyl-L-citrulline + phosphate | cytosol | - | g.207957.CDS.5029 or g.207957.CDS.1887 | -
ACOTA: acetylornithine transaminase | N(2)-acetyl-L-ornithine + 2-Oxoglutarate ⇌ 2-acetamido-5-oxopentanoate + L-glutamate(1-) | cytosol | 2.6.1.11 | g.207957.CDS.3366 | -
GLU5K: glutamate 5-kinase | ATP + L-glutamate(1-) → ADP + L-Glutamate 5-phosphate | cytosol | 2.7.2.11 | g.207957.CDS.5345 | -
G5SDr: Glutamate-5-semialdehyde dehydrogenase, reversible | L-Glutamate 5-phosphate + H+ + NADPH ⇌ L-Glutamate 5-semialdehyde + NADP+ + phosphate | cytosol | - | g.207957.CDS.5253 | -
ARGDC: arginine decarboxylase | L-argininium(1+) + H+ → agmatinium(2+) + CO2 | cytosol | 4.1.1.19 | g.207957.CDS.2267 | -
AGMD: Agmantine deiminase | agmatinium(2+) + H2O → N-Carbamoylputrescine + Ammonium | cytosol | - | g.207957.CDS.5129 | -
NCPTRCA: N-Carbamoylputrescine amidase | H2O + 2 H+ + N-Carbamoylputrescine → CO2 + Ammonium + Putrescine | cytosol | - | g.207957.CDS.5672 | -
EHGLAT: L-Erythro-4-Hydroxyglutamate:2-Oxoglutarate Aminotransferase | 2-Oxoglutarate + erythro-4-hydroxy-L-glutamate(1-) → 4-hydroxy-2-oxoglutarate(2-) + L-glutamate(1-) | cytosol | 2.6.1.23 | g.207957.CDS.4478 or g.207957.CDS.4126 or g.207957.CDS.3739 or g.207957.CDS.1979 or g.207957.CDS.2768 | -
DDPGA: 2-dehydro-3-deoxy-phosphogluconate aldolase | 4-hydroxy-2-oxoglutarate(2-) ⇌ glyoxylate + pyruvate | cytosol | 4.1.3.16, 4.1.3.42 | (g.207957.CDS.3413 and g.207957.CDS.3413) or g.207957.CDS.3413 | -
GGGABADr: gamma-glutamyl-gamma aminobutyric acid dehydrogenase | gamma-glutamyl-gamma-butyraldehyde + H2O + NADP+ ⇌ gamma-glutamyl-gamma aminobutyric acid + 2 H+ + NADPH | cytosol | 1.2.1.- | g.207957.CDS.4497 | -
GGGABARr: Gamma-glutamyl-gamma aminobutyric acid dehydrogenase, NAD | gamma-glutamyl-gamma-butyraldehyde + H2O + NAD+ ⇌ gamma-glutamyl-gamma aminobutyric acid + 2 H+ + NADH | cytosol | - | g.207957.CDS.4497 | -
MTAN: methylthioadenosine nucleosidase | 5-Methylthioadenosine + H2O → 5-Methylthio-D-ribose + Adenine | cytosol | 3.2.2.16, 3.2.2.9 | g.207957.CDS.966 and g.207957.CDS.966 | -
P5CRyr: L-ProlineNADP+ 5-oxidoreductase | NADP+ + L-proline ⇌ 1-Pyrroline-5-carboxylate + 2 H+ + NADPH | cytosol | - | g.207957.CDS.3477 | -
PRO1x: L-ProlineNAD+ 5-Oxidoreductase | NAD+ + L-proline → 1-Pyrroline-5-carboxylate + 2 H+ + NADH | cytosol | 1.5.1.2, 1.5.99.8 | g.207957.CDS.3477 | -
PROD2: Proline Dehydrogenase | FAD + L-proline → 1-Pyrroline-5-carboxylate + FADH2 + H+ | cytosol | 1.5.-.-, 1.5.99.8 | g.207957.CDS.1016 | -
PROD3: Proline dehydrogenase (trans-4-Hydroxy-L-proline) | trans-4-hydroxy-L-proline + FAD ⇌ L-1-Pyrroline-3-hydroxy-5-carboxylate + FADH2 + H+ | cytosol | - | g.207957.CDS.1016 | -
SPMDAT1: Spermidine acetyltransferase | Acetyl-CoA + Spermidine → N(1)-acetylspermidinium(2+) + CoA + H+ | cytosol | 2.3.1.57 | g.207957.CDS.4226 | -
SPMDAT2: Spermidine acetyltransferase (N8) | Acetyl-CoA + Spermidine → CoA + H+ + N(8)-acetylspermidinium(2+) | cytosol | 2.3.1.57, 2.6.1.29 | g.207957.CDS.4226 | -
HYPSUCORNS: putative succinylornthine synthesis (hypothetical reaction) | Ornithine + Succinate → H2O + N2-Succinyl-L-ornithine | cytosol | - | - | -
SUCORNTC: N-succinyl-L-ornithine transcarbamylase | Carbamoyl phosphate + N2-Succinyl-L-ornithine → phosphate + N-succinyl-L-citrulline | cytosol | - | - | -
SUCCITRDSs: N-succinyl-L-citrulline desuccinylase (spontaneous) | H2O + N-succinyl-L-citrulline → L-citrulline + H+ + Succinate | cytosol | - | - | -

Genes: g.207957.CDS.5226, g.207957.CDS.2296, g.207957.CDS.5029, g.207957.CDS.1887, g.207957.CDS.3366, g.207957.CDS.5129, g.207957.CDS.2267, g.207957.CDS.3413, g.207957.CDS.4478, g.207957.CDS.4126, g.207957.CDS.3739, g.207957.CDS.1979, g.207957.CDS.2768, g.207957.CDS.5253, g.207957.CDS.4497, g.207957.CDS.5345, g.207957.CDS.966, g.207957.CDS.5672, g.207957.CDS.3477, g.207957.CDS.1016, g.207957.CDS.4226